AGORA2 Raoultella ornithinolytica B6: Glycine, serine, alanine, and threonine metabolism
Organism: Raoultella ornithinolytica B6
25 reactions and 33 genes.

1. Aminoacetone:Oxygen Oxidoreductase (Deaminating) (Flavin-Containing) (AACTOOR), EC 1.4.3.21, 1.4.3.4, 1.4.3.6
   ammonioacetone + H2O + O2 => Hydrogen peroxide + methylglyoxal + Ammonium  (cytosol)
   Genes: BN1645_RS08615

2. aspartate kinase, irreversible (ASPKi)
   L-aspartate + ATP => 4-Phospho-L-aspartate + ADP  (cytosol)
   Genes: BN1645_RS19490 or BN1645_RS18680 or BN1645_RS16430

3. aspartate-semialdehyde dehydrogenase (ASAD), EC 1.2.1.11
   L-Aspartate 4-semialdehyde + NADP+ + phosphate <=> 4-Phospho-L-aspartate + H+ + NADPH  (cytosol)
   Genes: BN1645_RS21650

4. Choline sulfate sulfohydrolase (CHOLSH), EC 3.1.6.6
   Choline sulfate + H2O => Choline + H+ + sulfate  (cytosol)
   Genes: BN1645_RS09645

5. choline dehydrogenase (CHOLD), EC 1.1.1.-, 1.1.1.1
   Choline + NAD+ => betaine aldehyde + H+ + NADH  (cytosol)
   Genes: BN1645_RS13450 or BN1645_RS02445

6. betaine-aldehyde dehydrogenase (BETALDHx), EC 1.2.1.8
   betaine aldehyde + H2O + NAD+ => glycine betaine + 2 H+ + NADH  (cytosol)
   Genes: BN1645_RS13445

7. betaine-aldehyde dehydrogenase (BETALDHy), EC 1.2.1.8
   betaine aldehyde + H2O + NADP+ => glycine betaine + 2 H+ + NADPH  (cytosol)
   Genes: BN1645_RS13445

8. pro-D[c]:oxygen oxidoreductase (deaminating) (D_PROHOX), EC 1.4.3.3
   O2 + D-proline => 1-pyrroline-2-carboxylate + Hydrogen peroxide + H+  (cytosol)
   Genes: BN1645_RS16695

9. homoserine dehydrogenase (NADH) (HSDx), EC 1.1.1.3
   L-homoserine + NAD+ <=> L-Aspartate 4-semialdehyde + H+ + NADH  (cytosol)
   Genes: BN1645_RS19490 or BN1645_RS16430

10. homoserine dehydrogenase (NADPH) (HSDy), EC 1.1.1.3
   L-homoserine + NADP+ <=> L-Aspartate 4-semialdehyde + H+ + NADPH  (cytosol)
   Genes: BN1645_RS19490 or BN1645_RS16430

11. homoserine kinase (HSK), EC 2.7.1.39
   ATP + L-homoserine => ADP + H+ + O-phosphonato-L-homoserine(2-)  (cytosol)
   Genes: BN1645_RS16425

12. Threonine Synthase (THRS), EC 4.2.3.1
   H2O + O-phosphonato-L-homoserine(2-) => phosphate + L-threonine  (cytosol)
   Genes: BN1645_RS16420

13. Threonine aldolase (THRAi)
   L-threonine => Acetaldehyde + Glycine  (cytosol)
   Genes: BN1645_RS11700

14. glycine-cleavage complex (GCCa), EC 1.4.4.2
   Glycine + H+ + Lipoylprotein => S-Aminomethyldihydrolipoylprotein + CO2  (cytosol)
   Genes: BN1645_RS23955

15. glycine cleavage complex (GCCb), EC 2.1.2.10
   S-Aminomethyldihydrolipoylprotein + 5,6,7,8-Tetrahydrofolate => Dihydrolipolprotein + 5,10-Methylenetetrahydrofolate + Ammonium  (cytosol)
   Genes: BN1645_RS23945 and BN1645_RS23950

16. glycine-cleavage complex (GCCc), EC 1.8.1.4
   Dihydrolipolprotein + NAD+ => H+ + Lipoylprotein + NADH  (cytosol)
   Genes: (BN1645_RS23955 and BN1645_RS23950) or (unknown gene and BN1645_RS23950 and unknown gene)

17. glycine C-acetyltransferase irreversible (GLYATi)
   Acetyl-CoA + Glycine => L-2-amino-3-oxobutanoic acid + CoA  (cytosol)
   Genes: BN1645_RS20750

18. L-threonine dehydrogenase (THRD), EC 1.1.1.103
   NAD+ + L-threonine => L-2-amino-3-oxobutanoic acid + H+ + NADH  (cytosol)
   Genes: BN1645_RS20755

19. L-Threonine Deaminase (THRD_L), EC 4.3.1.19
   L-threonine => 2-Oxobutanoate + Ammonium  (cytosol)
   Genes: BN1645_RS04045 or BN1645_RS19340 or BN1645_RS03900

20. 3-Phospho-D-glycerateNAD+ 2-oxidoreductase (PGCDr), EC 1.1.1.95
   3-Phospho-D-glycerate + NAD+ <=> 3-phosphonatooxypyruvate(3-) + H+ + NADH  (cytosol)
   Genes: BN1645_RS23905 or BN1645_RS13210 or BN1645_RS25530 or BN1645_RS13215 or BN1645_RS12845 or BN1645_RS16230

21. Phosphoserine Transaminase (PSERT), EC 2.6.1.52
   3-phosphonatooxypyruvate(3-) + L-glutamate => 2-Oxoglutarate + O-Phospho-L-serine  (cytosol)
   Genes: BN1645_RS11540

22. Phosphoserine Phosphatase (L-Serine) (PSP_L), EC 3.1.3.3
   H2O + O-Phospho-L-serine => phosphate + L-serine  (cytosol)
   Genes: BN1645_RS16490 or BN1645_RS15075

23. glycine hydroxymethyltransferase (GHMT2)
   L-serine + 5,6,7,8-Tetrahydrofolate => Glycine + H2O + 5,10-Methylenetetrahydrofolate  (cytosol)
   Genes: BN1645_RS00185

24. serine-pyruvate aminotransferase (SPTc), EC 2.6.1.51
   Pyruvate + L-serine <=> L-alanine + 3-hydroxypyruvate  (cytosol)
   Genes: BN1645_RS11060 and BN1645_RS11060

25. d_Serine deaminase (SERD_D), EC 4.3.1.18
   D-serine => Ammonium + Pyruvate  (cytosol)
   Genes: BN1645_RS20160